Pathway: Valine, leucine and isoleucine biosynthesis - Stenotrophomonas maltophilia D457
KEGG pathway smz00290
Organism: Stenotrophomonas maltophilia D457 (Prokaryotes > Bacteria > other Gammaproteobacteria > Stenotrophomonas)
Projected from a reference pathway through KEGG orthologs, so not all of it need apply to this organism.
Class: Metabolism > Amino acid metabolism

## Valine/isoleucine biosynthesis, pyruvate => valine / 2-oxobutanoate => isoleucine (module M00019, complete in this genome)
Step 1: Pyruvate => (S)-2-Acetolactate. (S)-2-Acetolactate + CO2 <=> 2 Pyruvate (R00226, EC 2.2.1.6). Catalysed by acetolactate synthase I/II/III large subunit: ilvK (SMD_2012), ilvG (SMD_3517); acetolactate synthase II small subunit: ilvN (SMD_3518).
Step 2: (S)-2-Acetolactate <=> 3-Hydroxy-3-methyl-2-oxobutanoic acid (R05071, EC 1.1.1.86). Catalysed by ketol-acid reductoisomerase: SMD_3516.
Step 3: 3-Hydroxy-3-methyl-2-oxobutanoic acid <=> (R)-2,3-Dihydroxy-3-methylbutanoate. (R)-2,3-Dihydroxy-3-methylbutanoate + NADP+ <=> 3-Hydroxy-3-methyl-2-oxobutanoic acid + NADPH + H+ (R04440, EC 1.1.1.86). Catalysed by ketol-acid reductoisomerase: SMD_3516.
  Alternative to steps 2-3: (S)-2-Acetolactate => (R)-2,3-Dihydroxy-3-methylbutanoate. (R)-2,3-Dihydroxy-3-methylbutanoate + NADP+ <=> (S)-2-Acetolactate + NADPH + H+ (R04439, EC 1.1.1.86). Catalysed by ketol-acid reductoisomerase: SMD_3516.
Step 4: (R)-2,3-Dihydroxy-3-methylbutanoate => 3-Methyl-2-oxobutanoic acid. (R)-2,3-Dihydroxy-3-methylbutanoate <=> 3-Methyl-2-oxobutanoic acid + H2O (R04441, EC 4.2.1.9). Catalysed by dihydroxy-acid dehydratase: ilvD (SMD_4038).
Step 5: 3-Methyl-2-oxobutanoic acid => L-Valine. L-Valine + 2-Oxoglutarate <=> 3-Methyl-2-oxobutanoic acid + L-Glutamate (R01214, EC 2.6.1.42). Catalysed by branched-chain amino acid aminotransferase: ilvE (SMD_0740).
Step 6: New starting compound: 2-Oxobutanoate => (S)-2-Aceto-2-hydroxybutanoate. Pyruvate + 2-Oxobutanoate <=> (S)-2-Aceto-2-hydroxybutanoate + CO2 (R08648, EC 2.2.1.6). Catalysed by acetolactate synthase I/II/III large subunit: ilvK, ilvG; acetolactate synthase II small subunit: ilvN.
Step 7: (S)-2-Aceto-2-hydroxybutanoate <=> (R)-3-Hydroxy-3-methyl-2-oxopentanoate (R05069, EC 1.1.1.86). Catalysed by ketol-acid reductoisomerase: SMD_3516.
Step 8: (R)-3-Hydroxy-3-methyl-2-oxopentanoate <=> (R)-2,3-Dihydroxy-3-methylpentanoate. (R)-2,3-Dihydroxy-3-methylpentanoate + NADP+ <=> (R)-3-Hydroxy-3-methyl-2-oxopentanoate + NADPH + H+ (R05068, EC 1.1.1.86). Catalysed by ketol-acid reductoisomerase: SMD_3516.
Step 9: (R)-2,3-Dihydroxy-3-methylpentanoate => (S)-3-Methyl-2-oxopentanoic acid. (R)-2,3-Dihydroxy-3-methylpentanoate <=> (S)-3-Methyl-2-oxopentanoic acid + H2O (R05070, EC 4.2.1.9). Catalysed by dihydroxy-acid dehydratase: ilvD.
Step 10: (S)-3-Methyl-2-oxopentanoic acid => L-Isoleucine. L-Isoleucine + 2-Oxoglutarate <=> (S)-3-Methyl-2-oxopentanoic acid + L-Glutamate (R02199, EC 2.6.1.42). Catalysed by branched-chain amino acid aminotransferase: ilvE.

## Leucine biosynthesis, 2-oxoisovalerate => 2-oxoisocaproate (module M00432, complete in this genome)
Step 1: 3-Methyl-2-oxobutanoic acid + Acetyl-CoA => alpha-Isopropylmalate. alpha-Isopropylmalate + CoA <=> Acetyl-CoA + 3-Methyl-2-oxobutanoic acid + H2O (R01213, EC 2.3.3.13). Catalysed by 2-isopropylmalate synthase: leuA (SMD_3520).
Step 2: alpha-Isopropylmalate <=> (2R,3S)-3-Isopropylmalate. alpha-Isopropylmalate <=> 2-Isopropylmaleate + H2O (R03968, EC 4.2.1.33). Catalysed by 3-isopropylmalate/(R)-2-methylmalate dehydratase large subunit: leuC (SMD_3522); 3-isopropylmalate/(R)-2-methylmalate dehydratase small subunit: leuD (SMD_3523). Then: (2R,3S)-3-Isopropylmalate <=> 2-Isopropylmaleate + H2O (R04001, EC 4.2.1.33). Catalysed by 3-isopropylmalate/(R)-2-methylmalate dehydratase large subunit: leuC; 3-isopropylmalate/(R)-2-methylmalate dehydratase small subunit: leuD.
Step 3: (2R,3S)-3-Isopropylmalate => 4-Methyl-2-oxopentanoate. (2R,3S)-3-Isopropylmalate + NAD+ <=> (2S)-2-Isopropyl-3-oxosuccinate + NADH + H+ (R04426, EC 1.1.1.85). Catalysed by 3-isopropylmalate dehydrogenase: leuB (SMD_3524). Then: 4-Methyl-2-oxopentanoate + CO2 <=> (2S)-2-Isopropyl-3-oxosuccinate (R01652). Non-enzymatic.

## Isoleucine biosynthesis, pyruvate => 2-oxobutanoate (module M00535, partly present)
Step 1: Pyruvate => (R)-2-Methylmalate. Reaction R07399. No gene is listed for this step.
Step 2: (R)-2-Methylmalate => 2-Methylmaleate. (R)-2-Methylmalate <=> 2-Methylmaleate + H2O (R03896, EC 4.2.1.35). Catalysed by 3-isopropylmalate/(R)-2-methylmalate dehydratase large subunit: leuC; 3-isopropylmalate/(R)-2-methylmalate dehydratase small subunit: leuD.
Step 3: 2-Methylmaleate => D-erythro-3-Methylmalate. 2-Methylmaleate + H2O <=> D-erythro-3-Methylmalate (R03898, EC 4.2.1.35). Catalysed by 3-isopropylmalate/(R)-2-methylmalate dehydratase large subunit: leuC; 3-isopropylmalate/(R)-2-methylmalate dehydratase small subunit: leuD.
Step 4: D-erythro-3-Methylmalate => 2-Oxobutanoate. 2-Oxobutanoate + CO2 + NADH + H+ <=> D-erythro-3-Methylmalate + NAD+ (R00994, EC 1.1.1.85). Catalysed by 3-isopropylmalate dehydrogenase: leuB.

## Further reactions
  L-Threonine => 2-Oxobutanoate. L-Threonine <=> 2-Oxobutanoate + Ammonia (R00996, EC 4.3.1.19). Catalysed by threonine dehydratase: tdcB (SMD_3519), SMD_4018.
  3-Methyl-2-oxobutanoic acid <=> L-Valine. L-Valine + Pyruvate <=> 3-Methyl-2-oxobutanoic acid + L-Alanine (R01215, EC 2.6.1.66). Catalysed by alanine-synthesizing transaminase: SMD_3555.
  3-Methyl-2-oxobutanoic acid => L-Valine. L-Valine + H2O + NAD+ <=> 3-Methyl-2-oxobutanoic acid + Ammonia + NADH + H+ (R01434, EC 1.4.1.9). Catalysed by leucine dehydrogenase: vdh (SMD_3104).
  (S)-3-Methyl-2-oxopentanoic acid => L-Isoleucine. L-Isoleucine + NAD+ + H2O <=> (S)-3-Methyl-2-oxopentanoic acid + Ammonia + NADH + H+ (R02196, EC 1.4.1.9). Catalysed by leucine dehydrogenase: vdh.
  L-Leucine <=> 4-Methyl-2-oxopentanoate. L-Leucine + H2O + NAD+ <=> 4-Methyl-2-oxopentanoate + Ammonia + NADH + H+ (R01088, EC 1.4.1.9). Catalysed by leucine dehydrogenase: vdh.
  L-Leucine <=> 4-Methyl-2-oxopentanoate. L-Leucine + 2-Oxoglutarate <=> 4-Methyl-2-oxopentanoate + L-Glutamate (R01090, EC 2.6.1.42). Catalysed by branched-chain amino acid aminotransferase: ilvE.

## Modules complete in this genome
  Valine/isoleucine biosynthesis, pyruvate => valine / 2-oxobutanoate => isoleucine (M00019)
  Isoleucine biosynthesis, threonine => 2-oxobutanoate => isoleucine (M00570)
  Leucine biosynthesis, 2-oxoisovalerate => 2-oxoisocaproate (M00432)
